modelSCE_EST (edkerk/pcSecYeastSpecies): Transport (part 40 of 50)
Organism: Saccharomyces cerevisiae S288C
9745 reactions and 290 genes.
The model file names no subsystems; reactions are grouped by the subsystem or pathway that their identifiers have in BiGG, VMH, KEGG or MetaCyc, so a group may be only a fragment of its pathway.

reaction | equation | compartment | EC | gene rule | PMID
YPL092W_COPII_ERGL_sec_Sec13p_Sec31p_Sec16p_Sed4p_Sec5p_Sec17p_complex: YPL092W_COPII_common_ERGLA_Sec12p_Sar1p_Sec23p_Sec24p_Erv29p COPII formation | YPL092W_COP_coated [endoplasmic reticulum] => YPL092W_COP_coated [cytoplasm] | several | - | - | -
YPL092W_COPII_ERGL_sec_Ypt1p_Uso1p_bug1p_Bet3p_Bet5p_Trs20p_Trs23p_Trs31p_Trs33p_complex: YPL092W_COPII_common_ERGLA_Ypt1p_Uso1p_bug1p_Bet3p_Bet5p_Trs20p_Trs23p_Trs31p_Trs33p COPII fusion | H2O [cytoplasm] + GTP [cytoplasm] + YPL092W_COP_coated [cytoplasm] => H+ [cytoplasm] + phosphate [cytoplasm] + GDP [cytoplasm] + YPL092W [Golgi] | several | - | - | -
YPL092W_LDSV_sec_Arf1p_Sec3p_Sec5p_Sec6p_Sec8p_Sec10p_Sec15p_Exo70p_Exo84p_Sec4p_Chc1p_Clc1p_complex: YPL092W mature LDSV Arf1p Sec3p Sec5p Sec6p Sec8p Sec10p Sec15p Exo70p Exo84p Sec4p Chc1p Clc1p | H2O [cytoplasm] + GTP [cytoplasm] + YPL092W_mature [Golgi] => H+ [cytoplasm] + phosphate [cytoplasm] + GDP [cytoplasm] + YPL092W_folding [cell envelope] | several | - | - | -
r_1267_complex_formation | YPL092W_folding [cell envelope] => r_1267_complex [cytoplasm] | several | - | - | -
YPL096C_A_co_translation_TC_sec_SPC_complex: YPL096C_A Signal peptidase | H2O [cytoplasm] + YPL096C_A_translocate_3 [cytoplasm] => YPL096C_A [endoplasmic reticulum] + YPL096C_A_sp [endoplasmic reticulum] | several | - | - | -
YPL096C_A_export_sp_to_c: YPL096C_A_export sp to cytosol | YPL096C_A_sp [endoplasmic reticulum] => YPL096C_A_sp [cytoplasm] | several | - | - | -
YPL096C_A_ERADM_sec_Sbh1p_Sss1p_Ssh1p_Cdc48p_Ubx2p_Ufd1p_Npl4p_complex | 8 Ubiquitin_for_Transfer [cytoplasm] + YPL096C_A_misf_G5 [endoplasmic reticulum] => 8 Ubiquitin [cytoplasm] + YPL096C_A_misf_G6 [cytoplasm] | several | - | - | -
YPL096C_A_COPII_ERGL_sec_Sec13p_Sec31p_Sec16p_Sed4p_Sec5p_Sec17p_complex: YPL096C_A_COPII_common_ERGLA_Sec12p_Sar1p_Sec23p_Sec24p_Erv29p COPII formation | YPL096C_A_COP_coated [endoplasmic reticulum] => YPL096C_A_COP_coated [cytoplasm] | several | - | - | -
YPL096C_A_COPII_ERGL_sec_Ypt1p_Uso1p_bug1p_Bet3p_Bet5p_Trs20p_Trs23p_Trs31p_Trs33p_complex: YPL096C_A_COPII_common_ERGLA_Ypt1p_Uso1p_bug1p_Bet3p_Bet5p_Trs20p_Trs23p_Trs31p_Trs33p COPII fusion | H2O [cytoplasm] + GTP [cytoplasm] + YPL096C_A_COP_coated [cytoplasm] => H+ [cytoplasm] + phosphate [cytoplasm] + GDP [cytoplasm] + YPL096C_A [Golgi] | several | - | - | -
YPL096C_A_GLER_COPI_formation_sec_Arf1p_Gea1p_Gea2p_Rer1p_Erd2p_Cop1p_Sec26p_Sec27p_Sec21p_Ret2p_Sec28p_Ret3p_complex: YPL096C A mature GLER COPI formation Arf1p Gea1p Gea2p Rer1p Erd2p Cop1p Sec26p Sec27p Sec21p Ret2p Sec28p Ret3p | 2 H2O [cytoplasm] + 2 GTP [cytoplasm] + YPL096C_A_mature [Golgi] => 2 H+ [cytoplasm] + 2 phosphate [cytoplasm] + 2 GDP [cytoplasm] + YPL096C_A_mature_COPI_G1 [cytoplasm] | several | - | - | -
YPL096C_A_GLER_COPI_uncoating_and_fission_sec_Rer1p_Ret2p_Cop1p_Sec27p_Sec21p_Bet1p_complex: YPL096C A mature GLER COPI uncoating and fission Rer1p Ret2p Cop1p Sec27p Sec21p Bet1p | YPL096C_A_mature_COPI_G1 [cytoplasm] => YPL096C_A_mature [endoplasmic reticulum] | several | - | - | -
YPL096C_A_GLER3_Final_demand: YPL096C_A_mature_GLER3_final demand | YPL096C_A_mature [endoplasmic reticulum] => YPL096C_A_folding [endoplasmic reticulum membrane] | several | - | - | -
YPL097W_importing_m: Importing YPL097W into m | YPL097W_peptide [cytoplasm] => YPL097W_peptide [mitochondrion] | several | - | - | -
YPL097W_subunit_export_m: export YPL097W subunit from m | YPL097W_subunit [mitochondrion] => YPL097W_subunit [cytoplasm] | several | - | - | -
YPL104W_importing_m: Importing YPL104W into m | YPL104W_peptide [cytoplasm] => YPL104W_peptide [mitochondrion] | several | - | - | -
YPL104W_subunit_export_m: export YPL104W subunit from m | YPL104W_subunit [mitochondrion] => YPL104W_subunit [cytoplasm] | several | - | - | -
YPL111W_importing_n: Importing YPL111W into n | YPL111W_peptide [cytoplasm] => YPL111W_peptide [nucleus] | several | - | - | -
YPL111W_subunit_export_n: export YPL111W subunit from n | YPL111W_subunit [nucleus] => YPL111W_subunit [cytoplasm] | several | - | - | -
YPL132W_importing_m: Importing YPL132W into m | YPL132W_peptide [cytoplasm] => YPL132W_peptide [mitochondrion] | several | - | - | -
YPL132W_subunit_export_m: export YPL132W subunit from m | YPL132W_subunit [mitochondrion] => YPL132W_subunit [cytoplasm] | several | - | - | -
YPL134C_importing_m: Importing YPL134C into m | YPL134C_peptide [cytoplasm] => YPL134C_peptide [mitochondrion] | several | - | - | -
YPL134C_subunit_export_m: export YPL134C subunit from m | YPL134C_subunit [mitochondrion] => YPL134C_subunit [cytoplasm] | several | - | - | -
YPL135W_importing_m: Importing YPL135W into m | YPL135W_peptide [cytoplasm] => YPL135W_peptide [mitochondrion] | several | - | - | -
YPL135W_subunit_export_m: export YPL135W subunit from m | YPL135W_subunit [mitochondrion] => YPL135W_subunit [cytoplasm] | several | - | - | -
YPL147W_Post_translation_PSTA_sec_BIP_NEFS_complex | 22 H2O [cytoplasm] + 22 ATP [cytoplasm] + YPL147W_translocate_3 [cytoplasm] => 22 H+ [cytoplasm] + 22 phosphate [cytoplasm] + 22 ADP [cytoplasm] + YPL147W [endoplasmic reticulum] | several | - | - | -
YPL147W_ERADL_sec_Sbh1p_Sss1p_Ssh1p_Cdc48p_Ubx2p_Ufd1p_Npl4p_complex: YPL147W_M9_Survaliancecplx formation of misfoled protein_Yos9p_Hrd1p_Hrd3p | 8 Ubiquitin_for_Transfer [cytoplasm] + YPL147W_M9_misf_G5 [endoplasmic reticulum] => 8 Ubiquitin [cytoplasm] + YPL147W_M9_misf_G6 [cytoplasm] | several | - | - | -
YPL147W_ERAD7A_sec_Dsk2p_Rad23p_Png1p_Uba1p_complex: YPL147W M9 ERAD sec Dsk2p Rad23p Png1p Uba1p complex | YPL147W_M9_misf_G6 [cytoplasm] => 6 N-acetyl-alpha-D-glucosamine 1-phosphate [cytoplasm] + 21 D-mannose [endoplasmic reticulum] + YPL147W_misfolding [cytoplasm] | several | - | - | -
YPL147W_COPII_ERGL_sec_Sec13p_Sec31p_Sec16p_Sed4p_Sec5p_Sec17p_complex: YPL147W_M8_COPII_common_ERGLA_Sec12p_Sar1p_Sec23p_Sec24p_Erv29p COPII formation | YPL147W_M8_COP_coated [endoplasmic reticulum] => YPL147W_M8_COP_coated [cytoplasm] | several | - | - | -
YPL147W_COPII_ERGL_sec_Ypt1p_Uso1p_bug1p_Bet3p_Bet5p_Trs20p_Trs23p_Trs31p_Trs33p_complex: YPL147W_M8_COPII_common_ERGLA_Ypt1p_Uso1p_bug1p_Bet3p_Bet5p_Trs20p_Trs23p_Trs31p_Trs33p COPII fusion | H2O [cytoplasm] + GTP [cytoplasm] + YPL147W_M8_COP_coated [cytoplasm] => H+ [cytoplasm] + phosphate [cytoplasm] + GDP [cytoplasm] + YPL147W_M8 [Golgi] | several | - | - | -
YPL147W_transportFromGolgiToOthercompartment: YPL147W M8 GNG G4 mature transportFromGolgiToOthercompartment | YPL147W_M8_GNG_G4_mature [Golgi] => YPL147W_folding [cytoplasm] | several | - | - | -
YPL148C_importing_m: Importing YPL148C into m | YPL148C_peptide [cytoplasm] => YPL148C_peptide [mitochondrion] | several | - | - | -
YPL148C_subunit_export_m: export YPL148C subunit from m | YPL148C_subunit [mitochondrion] => YPL148C_subunit [cytoplasm] | several | - | - | -
YPL172C_importing_m: Importing YPL172C into m | YPL172C_peptide [cytoplasm] => YPL172C_peptide [mitochondrion] | several | - | - | -
YPL172C_subunit_export_m: export YPL172C subunit from m | YPL172C_subunit [mitochondrion] => YPL172C_subunit [cytoplasm] | several | - | - | -
YPL175W_Post_translation_PSTB_sec_Get1_Get2_complex | YPL175W_translocate_2 [cytoplasm] => YPL175W [endoplasmic reticulum] | several | - | - | -
YPL175W_GPIRII_sec_Bst1p_complex: YPL175W_GPI_removes the acyl chain from the inositol_Bst1p | YPL175W_GPI_G1 [endoplasmic reticulum] => palmitate [endoplasmic reticulum membrane] + YPL175W_GPI_G2 [endoplasmic reticulum] | several | - | - | -
YPL175W_ERADM_sec_Sbh1p_Sss1p_Ssh1p_Cdc48p_Ubx2p_Ufd1p_Npl4p_complex: YPL175W GPI G6 ERADM sec Sbh1p Sss1p Ssh1p Cdc48p Ubx2p Ufd1p Npl4p complex | 8 Ubiquitin_for_Transfer [cytoplasm] + YPL175W_GPI_G6_misf_G5 [endoplasmic reticulum] => 8 Ubiquitin [cytoplasm] + YPL175W_GPI_G6_misf_G6 [cytoplasm] | several | - | - | -
YPL175W_COPII_ERGL_sec_Sec13p_Sec31p_Sec16p_Sed4p_Sec5p_Sec17p_complex: YPL175W_GPI_G6_COPII_GPI_ERGLB_Sec13p_Sec31p_Sec16p_Sed4p_Sec5p_Sec17p COPII formation | YPL175W_GPI_G6_GPI_G1_COP [endoplasmic reticulum] => YPL175W_GPI_G6_GPI_G2_COP [cytoplasm] | several | - | - | -
YPL175W_COPII_ERGL_sec_Ypt1p_Uso1p_bug1p_Bet3p_Bet5p_Trs20p_Trs23p_Trs31p_Trs33p_complex: YPL175W_GPI_G6_COPII_GPI_ERGLB_Ypt1p_Uso1p_bug1p_Bet3p_Bet5p_Trs20p_Trs23p_Trs31p_Trs33p COPII fusion | H2O [cytoplasm] + GTP [cytoplasm] + YPL175W_GPI_G6_GPI_G2_COP [cytoplasm] => H+ [cytoplasm] + phosphate [cytoplasm] + GDP [cytoplasm] + YPL175W_GPI_G6 [Golgi] | several | - | - | -
YPL175W_GLER_COPI_formation_sec_Arf1p_Gea1p_Gea2p_Rer1p_Erd2p_Cop1p_Sec26p_Sec27p_Sec21p_Ret2p_Sec28p_Ret3p_complex: YPL175W GPI G6 mature GLER COPI formation Arf1p Gea1p Gea2p Rer1p Erd2p Cop1p Sec26p Sec27p Sec21p Ret2p Sec28p Ret3p | 2 H2O [cytoplasm] + 2 GTP [cytoplasm] + YPL175W_GPI_G6_mature [Golgi] => 2 H+ [cytoplasm] + 2 phosphate [cytoplasm] + 2 GDP [cytoplasm] + YPL175W_GPI_G6_mature_COPI_G1 [cytoplasm] | several | - | - | -
YPL175W_GLER_COPI_uncoating_and_fission_sec_Rer1p_Ret2p_Cop1p_Sec27p_Sec21p_Bet1p_complex: YPL175W GPI G6 mature GLER COPI uncoating and fission Rer1p Ret2p Cop1p Sec27p Sec21p Bet1p | YPL175W_GPI_G6_mature_COPI_G1 [cytoplasm] => YPL175W_mature [endoplasmic reticulum] | several | - | - | -
YPL175W_GLER3_Final_demand: YPL175W_GPI_G6_mature_GLER3_final demand | YPL175W_mature [endoplasmic reticulum] => YPL175W_folding [endoplasmic reticulum membrane] | several | - | - | -
YPL188W_importing_m: Importing YPL188W into m | YPL188W_peptide [cytoplasm] => YPL188W_peptide [mitochondrion] | several | - | - | -
YPL188W_subunit_export_m: export YPL188W subunit from m | YPL188W_subunit [mitochondrion] => YPL188W_subunit [cytoplasm] | several | - | - | -
YPL189W_co_translation_TC_sec_SPC_complex: YPL189W Signal peptidase | H2O [cytoplasm] + YPL189W_translocate_3 [cytoplasm] => YPL189W [endoplasmic reticulum] + YPL189W_sp [endoplasmic reticulum] | several | - | - | -
YPL189W_export_sp_to_c: YPL189W_export sp to cytosol | YPL189W_sp [endoplasmic reticulum] => YPL189W_sp [cytoplasm] | several | - | - | -
YPL189W_ERADM_sec_Sbh1p_Sss1p_Ssh1p_Cdc48p_Ubx2p_Ufd1p_Npl4p_complex | 8 Ubiquitin_for_Transfer [cytoplasm] + YPL189W_misf_G5 [endoplasmic reticulum] => 8 Ubiquitin [cytoplasm] + YPL189W_misf_G6 [cytoplasm] | several | - | - | -
YPL189W_COPII_ERGL_sec_Sec13p_Sec31p_Sec16p_Sed4p_Sec5p_Sec17p_complex: YPL189W_COPII_common_ERGLA_Sec12p_Sar1p_Sec23p_Sec24p_Erv29p COPII formation | YPL189W_COP_coated [endoplasmic reticulum] => YPL189W_COP_coated [cytoplasm] | several | - | - | -
YPL189W_COPII_ERGL_sec_Ypt1p_Uso1p_bug1p_Bet3p_Bet5p_Trs20p_Trs23p_Trs31p_Trs33p_complex: YPL189W_COPII_common_ERGLA_Ypt1p_Uso1p_bug1p_Bet3p_Bet5p_Trs20p_Trs23p_Trs31p_Trs33p COPII fusion | H2O [cytoplasm] + GTP [cytoplasm] + YPL189W_COP_coated [cytoplasm] => H+ [cytoplasm] + phosphate [cytoplasm] + GDP [cytoplasm] + YPL189W [Golgi] | several | - | - | -
YPL189W_GLER_COPI_formation_sec_Arf1p_Gea1p_Gea2p_Rer1p_Erd2p_Cop1p_Sec26p_Sec27p_Sec21p_Ret2p_Sec28p_Ret3p_complex: YPL189W mature GLER COPI formation Arf1p Gea1p Gea2p Rer1p Erd2p Cop1p Sec26p Sec27p Sec21p Ret2p Sec28p Ret3p | 2 H2O [cytoplasm] + 2 GTP [cytoplasm] + YPL189W_mature [Golgi] => 2 H+ [cytoplasm] + 2 phosphate [cytoplasm] + 2 GDP [cytoplasm] + YPL189W_mature_COPI_G1 [cytoplasm] | several | - | - | -
YPL189W_GLER_COPI_uncoating_and_fission_sec_Rer1p_Ret2p_Cop1p_Sec27p_Sec21p_Bet1p_complex: YPL189W mature GLER COPI uncoating and fission Rer1p Ret2p Cop1p Sec27p Sec21p Bet1p | YPL189W_mature_COPI_G1 [cytoplasm] => YPL189W_mature [endoplasmic reticulum] | several | - | - | -
YPL206C_importing_m: Importing YPL206C into m | YPL206C_peptide [cytoplasm] => YPL206C_peptide [mitochondrion] | several | - | - | -
YPL206C_subunit_export_m: export YPL206C subunit from m | YPL206C_subunit [mitochondrion] => YPL206C_subunit [cytoplasm] | several | - | - | -
YPL212C_importing_n: Importing YPL212C into n | YPL212C_peptide [cytoplasm] => YPL212C_peptide [nucleus] | several | - | - | -
YPL212C_subunit_export_n: export YPL212C subunit from n | YPL212C_subunit [nucleus] => YPL212C_subunit [cytoplasm] | several | - | - | -
YPL221W_co_translation_TC_sec_SPC_complex: YPL221W Signal peptidase | H2O [cytoplasm] + YPL221W_translocate_3 [cytoplasm] => YPL221W [endoplasmic reticulum] + YPL221W_sp [endoplasmic reticulum] | several | - | - | -
YPL221W_export_sp_to_c: YPL221W_export sp to cytosol | YPL221W_sp [endoplasmic reticulum] => YPL221W_sp [cytoplasm] | several | - | - | -
YPL221W_ERADM_sec_Sbh1p_Sss1p_Ssh1p_Cdc48p_Ubx2p_Ufd1p_Npl4p_complex: YPL221W M9 ERADM sec Sbh1p Sss1p Ssh1p Cdc48p Ubx2p Ufd1p Npl4p complex | 8 Ubiquitin_for_Transfer [cytoplasm] + YPL221W_M9_misf_G5 [endoplasmic reticulum] => 8 Ubiquitin [cytoplasm] + YPL221W_M9_misf_G6 [cytoplasm] | several | - | - | -
YPL221W_ERAD7A_sec_Dsk2p_Rad23p_Png1p_Uba1p_complex: YPL221W M9 ERAD sec Dsk2p Rad23p Png1p Uba1p complex | YPL221W_M9_misf_G6 [cytoplasm] => 4 N-acetyl-alpha-D-glucosamine 1-phosphate [cytoplasm] + 14 D-mannose [endoplasmic reticulum] + YPL221W_misfolding [cytoplasm] | several | - | - | -
YPL221W_COPII_ERGL_sec_Sec13p_Sec31p_Sec16p_Sed4p_Sec5p_Sec17p_complex: YPL221W_M8_COPII_common_ERGLA_Sec12p_Sar1p_Sec23p_Sec24p_Erv29p COPII formation | YPL221W_M8_COP_coated [endoplasmic reticulum] => YPL221W_M8_COP_coated [cytoplasm] | several | - | - | -
YPL221W_COPII_ERGL_sec_Ypt1p_Uso1p_bug1p_Bet3p_Bet5p_Trs20p_Trs23p_Trs31p_Trs33p_complex: YPL221W_M8_COPII_common_ERGLA_Ypt1p_Uso1p_bug1p_Bet3p_Bet5p_Trs20p_Trs23p_Trs31p_Trs33p COPII fusion | H2O [cytoplasm] + GTP [cytoplasm] + YPL221W_M8_COP_coated [cytoplasm] => H+ [cytoplasm] + phosphate [cytoplasm] + GDP [cytoplasm] + YPL221W_M8 [Golgi] | several | - | - | -
YPL221W_GLER_COPI_formation_sec_Arf1p_Gea1p_Gea2p_Rer1p_Erd2p_Cop1p_Sec26p_Sec27p_Sec21p_Ret2p_Sec28p_Ret3p_complex: YPL221W M8 GNG G4 mature GLER COPI formation Arf1p Gea1p Gea2p Rer1p Erd2p Cop1p Sec26p Sec27p Sec21p Ret2p Sec28p Ret3p | 2 H2O [cytoplasm] + 2 GTP [cytoplasm] + YPL221W_M8_GNG_G4_mature [Golgi] => 2 H+ [cytoplasm] + 2 phosphate [cytoplasm] + 2 GDP [cytoplasm] + YPL221W_M8_GNG_G4_mature_COPI_G1 [cytoplasm] | several | - | - | -
YPL221W_GLER_COPI_uncoating_and_fission_sec_Rer1p_Ret2p_Cop1p_Sec27p_Sec21p_Bet1p_complex: YPL221W M8 GNG G4 mature GLER COPI uncoating and fission Rer1p Ret2p Cop1p Sec27p Sec21p Bet1p | YPL221W_M8_GNG_G4_mature_COPI_G1 [cytoplasm] => YPL221W_mature [endoplasmic reticulum] | several | - | - | -
YPL221W_GLER3_Final_demand: YPL221W_M8_GNG_G4_mature_GLER3_final demand | YPL221W_mature [endoplasmic reticulum] => YPL221W_folding [endoplasmic reticulum membrane] | several | - | - | -
r_4695_1_complex_formation | YPL221W_folding [endoplasmic reticulum membrane] => r_4695_1_complex [cytoplasm] | several | - | - | -
YPL227C_co_translation_TC_sec_SPC_complex: YPL227C Signal peptidase | H2O [cytoplasm] + YPL227C_translocate_3 [cytoplasm] => YPL227C [endoplasmic reticulum] + YPL227C_sp [endoplasmic reticulum] | several | - | - | -
YPL227C_export_sp_to_c: YPL227C_export sp to cytosol | YPL227C_sp [endoplasmic reticulum] => YPL227C_sp [cytoplasm] | several | - | - | -
YPL227C_ERADM_sec_Sbh1p_Sss1p_Ssh1p_Cdc48p_Ubx2p_Ufd1p_Npl4p_complex: YPL227C M9 ERADM sec Sbh1p Sss1p Ssh1p Cdc48p Ubx2p Ufd1p Npl4p complex | 8 Ubiquitin_for_Transfer [cytoplasm] + YPL227C_M9_misf_G5 [endoplasmic reticulum] => 8 Ubiquitin [cytoplasm] + YPL227C_M9_misf_G6 [cytoplasm] | several | - | - | -
YPL227C_ERAD7A_sec_Dsk2p_Rad23p_Png1p_Uba1p_complex: YPL227C M9 ERAD sec Dsk2p Rad23p Png1p Uba1p complex | YPL227C_M9_misf_G6 [cytoplasm] => 4 N-acetyl-alpha-D-glucosamine 1-phosphate [cytoplasm] + 14 D-mannose [endoplasmic reticulum] + YPL227C_misfolding [cytoplasm] | several | - | - | -
YPL227C_COPII_ERGL_sec_Sec13p_Sec31p_Sec16p_Sed4p_Sec5p_Sec17p_complex: YPL227C_M8_COPII_common_ERGLA_Sec12p_Sar1p_Sec23p_Sec24p_Erv29p COPII formation | YPL227C_M8_COP_coated [endoplasmic reticulum] => YPL227C_M8_COP_coated [cytoplasm] | several | - | - | -
YPL227C_COPII_ERGL_sec_Ypt1p_Uso1p_bug1p_Bet3p_Bet5p_Trs20p_Trs23p_Trs31p_Trs33p_complex: YPL227C_M8_COPII_common_ERGLA_Ypt1p_Uso1p_bug1p_Bet3p_Bet5p_Trs20p_Trs23p_Trs31p_Trs33p COPII fusion | H2O [cytoplasm] + GTP [cytoplasm] + YPL227C_M8_COP_coated [cytoplasm] => H+ [cytoplasm] + phosphate [cytoplasm] + GDP [cytoplasm] + YPL227C_M8 [Golgi] | several | - | - | -
YPL227C_GLER_COPI_formation_sec_Arf1p_Gea1p_Gea2p_Rer1p_Erd2p_Cop1p_Sec26p_Sec27p_Sec21p_Ret2p_Sec28p_Ret3p_complex: YPL227C M8 GNG G4 mature GLER COPI formation Arf1p Gea1p Gea2p Rer1p Erd2p Cop1p Sec26p Sec27p Sec21p Ret2p Sec28p Ret3p | 2 H2O [cytoplasm] + 2 GTP [cytoplasm] + YPL227C_M8_GNG_G4_mature [Golgi] => 2 H+ [cytoplasm] + 2 phosphate [cytoplasm] + 2 GDP [cytoplasm] + YPL227C_M8_GNG_G4_mature_COPI_G1 [cytoplasm] | several | - | - | -
YPL227C_GLER_COPI_uncoating_and_fission_sec_Rer1p_Ret2p_Cop1p_Sec27p_Sec21p_Bet1p_complex: YPL227C M8 GNG G4 mature GLER COPI uncoating and fission Rer1p Ret2p Cop1p Sec27p Sec21p Bet1p | YPL227C_M8_GNG_G4_mature_COPI_G1 [cytoplasm] => YPL227C_mature [endoplasmic reticulum] | several | - | - | -
YPL227C_GLER3_Final_demand: YPL227C_M8_GNG_G4_mature_GLER3_final demand | YPL227C_mature [endoplasmic reticulum] => YPL227C_folding [endoplasmic reticulum membrane] | several | - | - | -
r_4328_fwd_complex_formation | YPL227C_folding [endoplasmic reticulum membrane] => r_4328_fwd_complex [cytoplasm] | several | - | - | -
r_4328_rvs_complex_formation | YPL227C_folding [endoplasmic reticulum membrane] => r_4328_rvs_complex [cytoplasm] | several | - | - | -
r_4686_complex_formation | YPL227C_folding [endoplasmic reticulum membrane] => r_4686_complex [cytoplasm] | several | - | - | -
YPL234C_co_translation_TC_sec_SPC_complex: YPL234C Signal peptidase | H2O [cytoplasm] + YPL234C_translocate_3 [cytoplasm] => YPL234C [endoplasmic reticulum] + YPL234C_sp [endoplasmic reticulum] | several | - | - | -
YPL234C_export_sp_to_c: YPL234C_export sp to cytosol | YPL234C_sp [endoplasmic reticulum] => YPL234C_sp [cytoplasm] | several | - | - | -
YPL234C_ERADL_sec_Sbh1p_Sss1p_Ssh1p_Cdc48p_Ubx2p_Ufd1p_Npl4p_complex: YPL234C_Survaliancecplx formation of misfoled protein_Yos9p_Hrd1p_Hrd3p | 8 Ubiquitin_for_Transfer [cytoplasm] + YPL234C_misf_G5 [endoplasmic reticulum] => 8 Ubiquitin [cytoplasm] + YPL234C_misf_G6 [cytoplasm] | several | - | - | -
YPL234C_COPII_ERGL_sec_Sec13p_Sec31p_Sec16p_Sed4p_Sec5p_Sec17p_complex: YPL234C_COPII_common_ERGLA_Sec12p_Sar1p_Sec23p_Sec24p_Erv29p COPII formation | YPL234C_COP_coated [endoplasmic reticulum] => YPL234C_COP_coated [cytoplasm] | several | - | - | -
YPL234C_COPII_ERGL_sec_Ypt1p_Uso1p_bug1p_Bet3p_Bet5p_Trs20p_Trs23p_Trs31p_Trs33p_complex: YPL234C_COPII_common_ERGLA_Ypt1p_Uso1p_bug1p_Bet3p_Bet5p_Trs20p_Trs23p_Trs31p_Trs33p COPII fusion | H2O [cytoplasm] + GTP [cytoplasm] + YPL234C_COP_coated [cytoplasm] => H+ [cytoplasm] + phosphate [cytoplasm] + GDP [cytoplasm] + YPL234C [Golgi] | several | - | - | -
YPL234C_LDSV_sec_Arf1p_Sec3p_Sec5p_Sec6p_Sec8p_Sec10p_Sec15p_Exo70p_Exo84p_Sec4p_Chc1p_Clc1p_complex: YPL234C mature LDSV Arf1p Sec3p Sec5p Sec6p Sec8p Sec10p Sec15p Exo70p Exo84p Sec4p Chc1p Clc1p | H2O [cytoplasm] + GTP [cytoplasm] + YPL234C_mature [Golgi] => H+ [cytoplasm] + phosphate [cytoplasm] + GDP [cytoplasm] + YPL234C_folding [cell envelope] | several | - | - | -
YPL244C_co_translation_TC_sec_SPC_complex: YPL244C Signal peptidase | H2O [cytoplasm] + YPL244C_translocate_3 [cytoplasm] => YPL244C [endoplasmic reticulum] + YPL244C_sp [endoplasmic reticulum] | several | - | - | -
YPL244C_export_sp_to_c: YPL244C_export sp to cytosol | YPL244C_sp [endoplasmic reticulum] => YPL244C_sp [cytoplasm] | several | - | - | -
YPL244C_ERADM_sec_Sbh1p_Sss1p_Ssh1p_Cdc48p_Ubx2p_Ufd1p_Npl4p_complex: YPL244C M9 ERADM sec Sbh1p Sss1p Ssh1p Cdc48p Ubx2p Ufd1p Npl4p complex | 8 Ubiquitin_for_Transfer [cytoplasm] + YPL244C_M9_misf_G5 [endoplasmic reticulum] => 8 Ubiquitin [cytoplasm] + YPL244C_M9_misf_G6 [cytoplasm] | several | - | - | -
YPL244C_ERAD7A_sec_Dsk2p_Rad23p_Png1p_Uba1p_complex: YPL244C M9 ERAD sec Dsk2p Rad23p Png1p Uba1p complex | YPL244C_M9_misf_G6 [cytoplasm] => 2 N-acetyl-alpha-D-glucosamine 1-phosphate [cytoplasm] + 7 D-mannose [endoplasmic reticulum] + YPL244C_misfolding [cytoplasm] | several | - | - | -
YPL244C_COPII_ERGL_sec_Sec13p_Sec31p_Sec16p_Sed4p_Sec5p_Sec17p_complex: YPL244C_M8_COPII_common_ERGLA_Sec12p_Sar1p_Sec23p_Sec24p_Erv29p COPII formation | YPL244C_M8_COP_coated [endoplasmic reticulum] => YPL244C_M8_COP_coated [cytoplasm] | several | - | - | -
YPL244C_COPII_ERGL_sec_Ypt1p_Uso1p_bug1p_Bet3p_Bet5p_Trs20p_Trs23p_Trs31p_Trs33p_complex: YPL244C_M8_COPII_common_ERGLA_Ypt1p_Uso1p_bug1p_Bet3p_Bet5p_Trs20p_Trs23p_Trs31p_Trs33p COPII fusion | H2O [cytoplasm] + GTP [cytoplasm] + YPL244C_M8_COP_coated [cytoplasm] => H+ [cytoplasm] + phosphate [cytoplasm] + GDP [cytoplasm] + YPL244C_M8 [Golgi] | several | - | - | -
YPL244C_GLER_COPI_formation_sec_Arf1p_Gea1p_Gea2p_Rer1p_Erd2p_Cop1p_Sec26p_Sec27p_Sec21p_Ret2p_Sec28p_Ret3p_complex: YPL244C M8 GNG G4 mature GLER COPI formation Arf1p Gea1p Gea2p Rer1p Erd2p Cop1p Sec26p Sec27p Sec21p Ret2p Sec28p Ret3p | 2 H2O [cytoplasm] + 2 GTP [cytoplasm] + YPL244C_M8_GNG_G4_mature [Golgi] => 2 H+ [cytoplasm] + 2 phosphate [cytoplasm] + 2 GDP [cytoplasm] + YPL244C_M8_GNG_G4_mature_COPI_G1 [cytoplasm] | several | - | - | -
YPL244C_GLER_COPI_uncoating_and_fission_sec_Rer1p_Ret2p_Cop1p_Sec27p_Sec21p_Bet1p_complex: YPL244C M8 GNG G4 mature GLER COPI uncoating and fission Rer1p Ret2p Cop1p Sec27p Sec21p Bet1p | YPL244C_M8_GNG_G4_mature_COPI_G1 [cytoplasm] => YPL244C_mature [endoplasmic reticulum] | several | - | - | -
YPL244C_GLER3_Final_demand: YPL244C_M8_GNG_G4_mature_GLER3_final demand | YPL244C_mature [endoplasmic reticulum] => YPL244C_folding [endoplasmic reticulum membrane] | several | - | - | -
r_1271_complex_formation | YPL244C_folding [endoplasmic reticulum membrane] => r_1271_complex [cytoplasm] | several | - | - | -
YPL252C_importing_m: Importing YPL252C into m | YPL252C_peptide [cytoplasm] => YPL252C_peptide [mitochondrion] | several | - | - | -
YPL252C_subunit_export_m: export YPL252C subunit from m | YPL252C_subunit [mitochondrion] => YPL252C_subunit [cytoplasm] | several | - | - | -
YPL265W_Post_translation_PSTA_sec_BIP_NEFS_complex | 15 H2O [cytoplasm] + 15 ATP [cytoplasm] + YPL265W_translocate_3 [cytoplasm] => 15 H+ [cytoplasm] + 15 phosphate [cytoplasm] + 15 ADP [cytoplasm] + YPL265W [endoplasmic reticulum] | several | - | - | -
YPL265W_ERADL_sec_Sbh1p_Sss1p_Ssh1p_Cdc48p_Ubx2p_Ufd1p_Npl4p_complex: YPL265W_Survaliancecplx formation of misfoled protein_Yos9p_Hrd1p_Hrd3p | 8 Ubiquitin_for_Transfer [cytoplasm] + YPL265W_misf_G5 [endoplasmic reticulum] => 8 Ubiquitin [cytoplasm] + YPL265W_misf_G6 [cytoplasm] | several | - | - | -
YPL265W_COPII_ERGL_sec_Sec13p_Sec31p_Sec16p_Sed4p_Sec5p_Sec17p_complex: YPL265W_COPII_common_ERGLA_Sec12p_Sar1p_Sec23p_Sec24p_Erv29p COPII formation | YPL265W_COP_coated [endoplasmic reticulum] => YPL265W_COP_coated [cytoplasm] | several | - | - | -
YPL265W_COPII_ERGL_sec_Ypt1p_Uso1p_bug1p_Bet3p_Bet5p_Trs20p_Trs23p_Trs31p_Trs33p_complex: YPL265W_COPII_common_ERGLA_Ypt1p_Uso1p_bug1p_Bet3p_Bet5p_Trs20p_Trs23p_Trs31p_Trs33p COPII fusion | H2O [cytoplasm] + GTP [cytoplasm] + YPL265W_COP_coated [cytoplasm] => H+ [cytoplasm] + phosphate [cytoplasm] + GDP [cytoplasm] + YPL265W [Golgi] | several | - | - | -
YPL265W_LDSV_sec_Arf1p_Sec3p_Sec5p_Sec6p_Sec8p_Sec10p_Sec15p_Exo70p_Exo84p_Sec4p_Chc1p_Clc1p_complex: YPL265W mature LDSV Arf1p Sec3p Sec5p Sec6p Sec8p Sec10p Sec15p Exo70p Exo84p Sec4p Chc1p Clc1p | H2O [cytoplasm] + GTP [cytoplasm] + YPL265W_mature [Golgi] => H+ [cytoplasm] + phosphate [cytoplasm] + GDP [cytoplasm] + YPL265W_folding [cell envelope] | several | - | - | -
r_1173_5_fwd_complex_formation | YPL265W_folding [cell envelope] => r_1173_5_fwd_complex [cytoplasm] | several | - | - | -
r_1173_5_rvs_complex_formation | YPL265W_folding [cell envelope] => r_1173_5_rvs_complex [cytoplasm] | several | - | - | -
r_1183_7_fwd_complex_formation | YPL265W_folding [cell envelope] => r_1183_7_fwd_complex [cytoplasm] | several | - | - | -
r_1183_7_rvs_complex_formation | YPL265W_folding [cell envelope] => r_1183_7_rvs_complex [cytoplasm] | several | - | - | -
r_1186_4_fwd_complex_formation | YPL265W_folding [cell envelope] => r_1186_4_fwd_complex [cytoplasm] | several | - | - | -
r_1186_4_rvs_complex_formation | YPL265W_folding [cell envelope] => r_1186_4_rvs_complex [cytoplasm] | several | - | - | -
r_1190_3_fwd_complex_formation | YPL265W_folding [cell envelope] => r_1190_3_fwd_complex [cytoplasm] | several | - | - | -
r_1190_3_rvs_complex_formation | YPL265W_folding [cell envelope] => r_1190_3_rvs_complex [cytoplasm] | several | - | - | -
r_1196_4_fwd_complex_formation | YPL265W_folding [cell envelope] => r_1196_4_fwd_complex [cytoplasm] | several | - | - | -
r_1196_4_rvs_complex_formation | YPL265W_folding [cell envelope] => r_1196_4_rvs_complex [cytoplasm] | several | - | - | -
r_1199_4_fwd_complex_formation | YPL265W_folding [cell envelope] => r_1199_4_fwd_complex [cytoplasm] | several | - | - | -
r_1199_4_rvs_complex_formation | YPL265W_folding [cell envelope] => r_1199_4_rvs_complex [cytoplasm] | several | - | - | -
r_1217_5_fwd_complex_formation | YPL265W_folding [cell envelope] => r_1217_5_fwd_complex [cytoplasm] | several | - | - | -
r_1217_5_rvs_complex_formation | YPL265W_folding [cell envelope] => r_1217_5_rvs_complex [cytoplasm] | several | - | - | -
YPL268W_importing_n: Importing YPL268W into n | YPL268W_peptide [cytoplasm] => YPL268W_peptide [nucleus] | several | - | - | -
YPL268W_subunit_export_n: export YPL268W subunit from n | YPL268W_subunit [nucleus] => YPL268W_subunit [cytoplasm] | several | - | - | -
YPL271W_importing_m: Importing YPL271W into m | YPL271W_peptide [cytoplasm] => YPL271W_peptide [mitochondrion] | several | - | - | -
YPL271W_subunit_export_m: export YPL271W subunit from m | YPL271W_subunit [mitochondrion] => YPL271W_subunit [cytoplasm] | several | - | - | -
YPL274W_Post_translation_PSTA_sec_BIP_NEFS_complex | 15 H2O [cytoplasm] + 15 ATP [cytoplasm] + YPL274W_translocate_3 [cytoplasm] => 15 H+ [cytoplasm] + 15 phosphate [cytoplasm] + 15 ADP [cytoplasm] + YPL274W [endoplasmic reticulum] | several | - | - | -
YPL274W_ERADL_sec_Sbh1p_Sss1p_Ssh1p_Cdc48p_Ubx2p_Ufd1p_Npl4p_complex: YPL274W_M9_Survaliancecplx formation of misfoled protein_Yos9p_Hrd1p_Hrd3p | 8 Ubiquitin_for_Transfer [cytoplasm] + YPL274W_M9_misf_G5 [endoplasmic reticulum] => 8 Ubiquitin [cytoplasm] + YPL274W_M9_misf_G6 [cytoplasm] | several | - | - | -
YPL274W_ERAD7A_sec_Dsk2p_Rad23p_Png1p_Uba1p_complex: YPL274W M9 ERAD sec Dsk2p Rad23p Png1p Uba1p complex | YPL274W_M9_misf_G6 [cytoplasm] => 4 N-acetyl-alpha-D-glucosamine 1-phosphate [cytoplasm] + 14 D-mannose [endoplasmic reticulum] + YPL274W_misfolding [cytoplasm] | several | - | - | -
YPL274W_COPII_ERGL_sec_Sec13p_Sec31p_Sec16p_Sed4p_Sec5p_Sec17p_complex: YPL274W_M8_COPII_common_ERGLA_Sec12p_Sar1p_Sec23p_Sec24p_Erv29p COPII formation | YPL274W_M8_COP_coated [endoplasmic reticulum] => YPL274W_M8_COP_coated [cytoplasm] | several | - | - | -
YPL274W_COPII_ERGL_sec_Ypt1p_Uso1p_bug1p_Bet3p_Bet5p_Trs20p_Trs23p_Trs31p_Trs33p_complex: YPL274W_M8_COPII_common_ERGLA_Ypt1p_Uso1p_bug1p_Bet3p_Bet5p_Trs20p_Trs23p_Trs31p_Trs33p COPII fusion | H2O [cytoplasm] + GTP [cytoplasm] + YPL274W_M8_COP_coated [cytoplasm] => H+ [cytoplasm] + phosphate [cytoplasm] + GDP [cytoplasm] + YPL274W_M8 [Golgi] | several | - | - | -
YPL274W_LDSV_sec_Arf1p_Sec3p_Sec5p_Sec6p_Sec8p_Sec10p_Sec15p_Exo70p_Exo84p_Sec4p_Chc1p_Clc1p_complex: YPL274W M8 GNG G4 mature LDSV Arf1p Sec3p Sec5p Sec6p Sec8p Sec10p Sec15p Exo70p Exo84p Sec4p Chc1p Clc1p | H2O [cytoplasm] + GTP [cytoplasm] + YPL274W_M8_GNG_G4_mature [Golgi] => H+ [cytoplasm] + phosphate [cytoplasm] + GDP [cytoplasm] + YPL274W_folding [cell envelope] | several | - | - | -
r_1255_complex_formation | YPL274W_folding [cell envelope] => r_1255_complex [cytoplasm] | several | - | - | -
r_1260_6_fwd_complex_formation | YPL274W_folding [cell envelope] => r_1260_6_fwd_complex [cytoplasm] | several | - | - | -
r_1260_6_rvs_complex_formation | YPL274W_folding [cell envelope] => r_1260_6_rvs_complex [cytoplasm] | several | - | - | -
YPR001W_importing_m: Importing YPR001W into m | YPR001W_peptide [cytoplasm] => YPR001W_peptide [mitochondrion] | several | - | - | -
YPR001W_subunit_export_m: export YPR001W subunit from m | YPR001W_subunit [mitochondrion] => YPR001W_subunit [cytoplasm] | several | - | - | -
YPR003C_Post_translation_PSTA_sec_BIP_NEFS_complex | 19 H2O [cytoplasm] + 19 ATP [cytoplasm] + YPR003C_translocate_3 [cytoplasm] => 19 H+ [cytoplasm] + 19 phosphate [cytoplasm] + 19 ADP [cytoplasm] + YPR003C [endoplasmic reticulum] | several | - | - | -
YPR003C_ERADM_sec_Sbh1p_Sss1p_Ssh1p_Cdc48p_Ubx2p_Ufd1p_Npl4p_complex | 8 Ubiquitin_for_Transfer [cytoplasm] + YPR003C_misf_G5 [endoplasmic reticulum] => 8 Ubiquitin [cytoplasm] + YPR003C_misf_G6 [cytoplasm] | several | - | - | -
YPR003C_COPII_ERGL_sec_Sec13p_Sec31p_Sec16p_Sed4p_Sec5p_Sec17p_complex: YPR003C_COPII_common_ERGLA_Sec12p_Sar1p_Sec23p_Sec24p_Erv29p COPII formation | YPR003C_COP_coated [endoplasmic reticulum] => YPR003C_COP_coated [cytoplasm] | several | - | - | -
YPR003C_COPII_ERGL_sec_Ypt1p_Uso1p_bug1p_Bet3p_Bet5p_Trs20p_Trs23p_Trs31p_Trs33p_complex: YPR003C_COPII_common_ERGLA_Ypt1p_Uso1p_bug1p_Bet3p_Bet5p_Trs20p_Trs23p_Trs31p_Trs33p COPII fusion | H2O [cytoplasm] + GTP [cytoplasm] + YPR003C_COP_coated [cytoplasm] => H+ [cytoplasm] + phosphate [cytoplasm] + GDP [cytoplasm] + YPR003C [Golgi] | several | - | - | -
YPR003C_GLER_COPI_formation_sec_Arf1p_Gea1p_Gea2p_Rer1p_Erd2p_Cop1p_Sec26p_Sec27p_Sec21p_Ret2p_Sec28p_Ret3p_complex: YPR003C mature GLER COPI formation Arf1p Gea1p Gea2p Rer1p Erd2p Cop1p Sec26p Sec27p Sec21p Ret2p Sec28p Ret3p | 2 H2O [cytoplasm] + 2 GTP [cytoplasm] + YPR003C_mature [Golgi] => 2 H+ [cytoplasm] + 2 phosphate [cytoplasm] + 2 GDP [cytoplasm] + YPR003C_mature_COPI_G1 [cytoplasm] | several | - | - | -
YPR003C_GLER_COPI_uncoating_and_fission_sec_Rer1p_Ret2p_Cop1p_Sec27p_Sec21p_Bet1p_complex: YPR003C mature GLER COPI uncoating and fission Rer1p Ret2p Cop1p Sec27p Sec21p Bet1p | YPR003C_mature_COPI_G1 [cytoplasm] => YPR003C_mature [endoplasmic reticulum] | several | - | - | -
YPR003C_GLER3_Final_demand: YPR003C_mature_GLER3_final demand | YPR003C_mature [endoplasmic reticulum] => YPR003C_folding [endoplasmic reticulum membrane] | several | - | - | -
r_4329_fwd_complex_formation | YPR003C_folding [endoplasmic reticulum membrane] => r_4329_fwd_complex [cytoplasm] | several | - | - | -
r_4329_rvs_complex_formation | YPR003C_folding [endoplasmic reticulum membrane] => r_4329_rvs_complex [cytoplasm] | several | - | - | -
YPR006C_importing_m: Importing YPR006C into m | YPR006C_peptide [cytoplasm] => YPR006C_peptide [mitochondrion] | several | - | - | -
YPR006C_subunit_export_m: export YPR006C subunit from m | YPR006C_subunit [mitochondrion] => YPR006C_subunit [cytoplasm] | several | - | - | -
YPR011C_importing_m: Importing YPR011C into m | YPR011C_peptide [cytoplasm] => YPR011C_peptide [mitochondrion] | several | - | - | -
YPR011C_subunit_export_m: export YPR011C subunit from m | YPR011C_subunit [mitochondrion] => YPR011C_subunit [cytoplasm] | several | - | - | -
YPR020W_importing_m: Importing YPR020W into m | YPR020W_peptide [cytoplasm] => YPR020W_peptide [mitochondrion] | several | - | - | -
YPR020W_subunit_export_m: export YPR020W subunit from m | YPR020W_subunit [mitochondrion] => YPR020W_subunit [cytoplasm] | several | - | - | -
YPR021C_importing_m: Importing YPR021C into m | YPR021C_peptide [cytoplasm] => YPR021C_peptide [mitochondrion] | several | - | - | -
YPR021C_subunit_export_m: export YPR021C subunit from m | YPR021C_subunit [mitochondrion] => YPR021C_subunit [cytoplasm] | several | - | - | -
YPR026W_co_translation_TC_sec_SPC_complex: YPR026W Signal peptidase | H2O [cytoplasm] + YPR026W_translocate_3 [cytoplasm] => YPR026W [endoplasmic reticulum] + YPR026W_sp [endoplasmic reticulum] | several | - | - | -
YPR026W_export_sp_to_c: YPR026W_export sp to cytosol | YPR026W_sp [endoplasmic reticulum] => YPR026W_sp [cytoplasm] | several | - | - | -
YPR026W_ERADL_sec_Sbh1p_Sss1p_Ssh1p_Cdc48p_Ubx2p_Ufd1p_Npl4p_complex: YPR026W_M9_Survaliancecplx formation of misfoled protein_Yos9p_Hrd1p_Hrd3p | 8 Ubiquitin_for_Transfer [cytoplasm] + YPR026W_M9_misf_G5 [endoplasmic reticulum] => 8 Ubiquitin [cytoplasm] + YPR026W_M9_misf_G6 [cytoplasm] | several | - | - | -
YPR026W_ERAD7A_sec_Dsk2p_Rad23p_Png1p_Uba1p_complex: YPR026W M9 ERAD sec Dsk2p Rad23p Png1p Uba1p complex | YPR026W_M9_misf_G6 [cytoplasm] => 56 N-acetyl-alpha-D-glucosamine 1-phosphate [cytoplasm] + 196 D-mannose [endoplasmic reticulum] + YPR026W_misfolding [cytoplasm] | several | - | - | -
YPR026W_COPII_ERGL_sec_Sec13p_Sec31p_Sec16p_Sed4p_Sec5p_Sec17p_complex: YPR026W_M8_COPII_common_ERGLA_Sec12p_Sar1p_Sec23p_Sec24p_Erv29p COPII formation | YPR026W_M8_COP_coated [endoplasmic reticulum] => YPR026W_M8_COP_coated [cytoplasm] | several | - | - | -
YPR026W_COPII_ERGL_sec_Ypt1p_Uso1p_bug1p_Bet3p_Bet5p_Trs20p_Trs23p_Trs31p_Trs33p_complex: YPR026W_M8_COPII_common_ERGLA_Ypt1p_Uso1p_bug1p_Bet3p_Bet5p_Trs20p_Trs23p_Trs31p_Trs33p COPII fusion | H2O [cytoplasm] + GTP [cytoplasm] + YPR026W_M8_COP_coated [cytoplasm] => H+ [cytoplasm] + phosphate [cytoplasm] + GDP [cytoplasm] + YPR026W_M8 [Golgi] | several | - | - | -
YPR026W_LDSV_sec_Arf1p_Sec3p_Sec5p_Sec6p_Sec8p_Sec10p_Sec15p_Exo70p_Exo84p_Sec4p_Chc1p_Clc1p_complex: YPR026W M8 GNG G4 mature LDSV Arf1p Sec3p Sec5p Sec6p Sec8p Sec10p Sec15p Exo70p Exo84p Sec4p Chc1p Clc1p | H2O [cytoplasm] + GTP [cytoplasm] + YPR026W_M8_GNG_G4_mature [Golgi] => H+ [cytoplasm] + phosphate [cytoplasm] + GDP [cytoplasm] + YPR026W_folding [cell envelope] | several | - | - | -
r_0193_1_complex_formation | YPR026W_folding [cell envelope] => r_0193_1_complex [cytoplasm] | several | - | - | -
YPR036W_Post_translation_PSTA_sec_BIP_NEFS_complex | 12 H2O [cytoplasm] + 12 ATP [cytoplasm] + YPR036W_translocate_3 [cytoplasm] => 12 H+ [cytoplasm] + 12 phosphate [cytoplasm] + 12 ADP [cytoplasm] + YPR036W [endoplasmic reticulum] | several | - | - | -
YPR036W_ERADL_sec_Sbh1p_Sss1p_Ssh1p_Cdc48p_Ubx2p_Ufd1p_Npl4p_complex: YPR036W_Survaliancecplx formation of misfoled protein_Yos9p_Hrd1p_Hrd3p | 8 Ubiquitin_for_Transfer [cytoplasm] + YPR036W_misf_G5 [endoplasmic reticulum] => 8 Ubiquitin [cytoplasm] + YPR036W_misf_G6 [cytoplasm] | several | - | - | -
YPR036W_COPII_ERGL_sec_Sec13p_Sec31p_Sec16p_Sed4p_Sec5p_Sec17p_complex: YPR036W_COPII_common_ERGLA_Sec12p_Sar1p_Sec23p_Sec24p_Erv29p COPII formation | YPR036W_COP_coated [endoplasmic reticulum] => YPR036W_COP_coated [cytoplasm] | several | - | - | -
YPR036W_COPII_ERGL_sec_Ypt1p_Uso1p_bug1p_Bet3p_Bet5p_Trs20p_Trs23p_Trs31p_Trs33p_complex: YPR036W_COPII_common_ERGLA_Ypt1p_Uso1p_bug1p_Bet3p_Bet5p_Trs20p_Trs23p_Trs31p_Trs33p COPII fusion | H2O [cytoplasm] + GTP [cytoplasm] + YPR036W_COP_coated [cytoplasm] => H+ [cytoplasm] + phosphate [cytoplasm] + GDP [cytoplasm] + YPR036W [Golgi] | several | - | - | -
YPR036W_ALPtransport_sec_Apl6p_Aps3p_Apm3p_Apl5p_Vam3p_Clc1p_Chc1p_Arf1p_Swa2p_Vps1p_complex: YPR036W_mature_Direct vacuol transit pathway_Apl6p_Aps3p_Apm3p_Apl5p_Vam3p_Clc1p_Chc1p_Arf1p_Swa2p_Vps1p | 4 H2O [cytoplasm] + 4 GTP [cytoplasm] + YPR036W_mature [Golgi] => 4 H+ [cytoplasm] + 4 phosphate [cytoplasm] + 4 GDP [cytoplasm] + YPR036W_folding [vacuolar membrane] | several | - | - | -
YPR047W_importing_m: Importing YPR047W into m | YPR047W_peptide [cytoplasm] => YPR047W_peptide [mitochondrion] | several | - | - | -
YPR047W_subunit_export_m: export YPR047W subunit from m | YPR047W_subunit [mitochondrion] => YPR047W_subunit [cytoplasm] | several | - | - | -
YPR058W_importing_m: Importing YPR058W into m | YPR058W_peptide [cytoplasm] => YPR058W_peptide [mitochondrion] | several | - | - | -
YPR058W_subunit_export_m: export YPR058W subunit from m | YPR058W_subunit [mitochondrion] => YPR058W_subunit [cytoplasm] | several | - | - | -
YPR060C_importing_n: Importing YPR060C into n | YPR060C_peptide [cytoplasm] => YPR060C_peptide [nucleus] | several | - | - | -
YPR060C_subunit_export_n: export YPR060C subunit from n | YPR060C_subunit [nucleus] => YPR060C_subunit [cytoplasm] | several | - | - | -
YPR062W_importing_n: Importing YPR062W into n | YPR062W_peptide [cytoplasm] => YPR062W_peptide [nucleus] | several | - | - | -
YPR062W_subunit_export_n: export YPR062W subunit from n | YPR062W_subunit [nucleus] => YPR062W_subunit [cytoplasm] | several | - | - | -
YPR069C_importing_n: Importing YPR069C into n | YPR069C_peptide [cytoplasm] => YPR069C_peptide [nucleus] | several | - | - | -
YPR069C_subunit_export_n: export YPR069C subunit from n | YPR069C_subunit [nucleus] => YPR069C_subunit [cytoplasm] | several | - | - | -
YPR113W_importing_m: Importing YPR113W into m | YPR113W_peptide [cytoplasm] => YPR113W_peptide [mitochondrion] | several | - | - | -
YPR113W_subunit_export_m: export YPR113W subunit from m | YPR113W_subunit [mitochondrion] => YPR113W_subunit [cytoplasm] | several | - | - | -
YPR121W_co_translation_TC_sec_SPC_complex: YPR121W Signal peptidase | H2O [cytoplasm] + YPR121W_translocate_3 [cytoplasm] => YPR121W [endoplasmic reticulum] + YPR121W_sp [endoplasmic reticulum] | several | - | - | -
YPR121W_export_sp_to_c: YPR121W_export sp to cytosol | YPR121W_sp [endoplasmic reticulum] => YPR121W_sp [cytoplasm] | several | - | - | -
YPR121W_ERADL_sec_Sbh1p_Sss1p_Ssh1p_Cdc48p_Ubx2p_Ufd1p_Npl4p_complex: YPR121W_Survaliancecplx formation of misfoled protein_Yos9p_Hrd1p_Hrd3p | 8 Ubiquitin_for_Transfer [cytoplasm] + YPR121W_misf_G5 [endoplasmic reticulum] => 8 Ubiquitin [cytoplasm] + YPR121W_misf_G6 [cytoplasm] | several | - | - | -